AGORA2 Escherichia coli 95 0943, a genome-scale metabolic model of Escherichia coli 95 0943: subsystems with one or two reactions

Polycyclic aromatic hydrocarbon degradation
- 1-Hydroxy-2-naphthoate + 2 H+ + NADH + O2 -> 1,2-Naphthalenediol + CO2 + H2O + NAD+ in the cytosol. Salicylate hydroxylase (EC 1.14.13.1), encoded by WP_000170147.1.
- H+ + NADH + O2 + Salicylic acid, o-Hydroxybenzoic acid -> Catechol + CO2 + H2O + NAD+ in the cytosol. salicylate,NADH:oxygen oxidoreductase (1-hydroxylating, decarboxylating) (EC 1.14.13.1), encoded by WP_000170147.1.

Zeatin biosynthesis
- ATP + Dimethylallyl diphosphate + H+ <-> Isopentenyladenosine-5-triphosphate + Diphosphate in the cytosol. 2-Isopentenyl-diphosphate:ATP delta2-isopentenyltransferase, encoded by WP_000764731.1 or EC950943_RS05720.
- ADP + Dimethylallyl diphosphate + H+ <-> Isopnetenyladenosine-5-diphosphate + Diphosphate in the cytosol. 2-Isopentenyl-diphosphate:ADP delta2-isopentenyltransferase, encoded by WP_000764731.1 or EC950943_RS05720.

Toluene degradation
- (Hydroxymethylphenyl)succinyl-CoA + NAD+ <-> Benzoylsuccinyl-CoA + H+ + NADH in the cytosol. (3S)-3-Hydroxyacyl-CoA:NAD+ oxidoreductase, encoded by EC950943_RS02285 or EC950943_RS09925.
- 4-Methylmuconolactone <-> 3-Methylmuconolactone in the cytosol. 4-Carboxymethyl-4-methylbut-2-en-1,4-olide methylmutase, encoded by WP_001295318.1.

Carbon fixation pathways in prokaryotes
- 3-hydroxypropanoyl-CoA(4-) <-> H2O + acryloyl-CoA(4-) in the cytosol. 3-Hydroxypropionyl-CoA hydro-lyase, encoded by (EC950943_RS09925 or EC950943_RS02285) or (EC950943_RS12805 or WP_001069467.1).

Glycine, serine and threonine metabolism
- 2-Aminobut-2-enoate + H2O <-> 2-Oxobutanoate + Ammonium in the cytosol. 2-Aminobut-2-enoate aminohydrolase (spontaneous), encoded by EC950943_RS12375.

Atrazine degradation
- Biuret + H2O <-> Allophanate + Ammonium in the cytosol. biuret amidohydrolase, encoded by EC950943_RS05265 or WP_000114984.1.
- Biuret + H2O + H+ <-> CO2 + Ammonium + Urea in the cytosol. Biuret amidohydrolase, encoded by WP_000114984.1 or EC950943_RS05265.

Transport, extracellular
- Benzamide [extracellular space] <-> Benzamide [periplasm]. Benzamide diffusion extracellular to periplasm, no gene assigned.

C5-branched dibasic acid metabolism
- (3S)-Citryl-CoA <-> Acetyl-CoA + H+ + Oxaloacetate in the cytosol. (3S)-citryl-CoA oxaloacetate-lyase (acetyl-CoA-forming), encoded by WP_000478717.1 or EC950943_RS17495.

Oxidative phosphorylation
- 2 Ferrocytochrome C + Hydrogen peroxide + 2 H+ -> 2 Ferricytochrome c + 2 H2O in the cytosol. Cytochrome c peroxidase (EC 1.11.1.5), encoded by WP_000784815.1.
- H2O + Diphosphate -> H+ + 2 phosphate in the cytosol. Inorganic Diphosphatase (EC 3.6.1.1), encoded by WP_000055075.1 or EC950943_RS00575.

Steroid metabolism
- 25(S)-trihydroxycoprostanoyl-CoA + NAD+ <-> 3a,7a-Dihydroxy-5b-24-oxocholestanoyl-CoA + H+ + NADH in the cytosol. 3alpha,7alpha,24-trihydroxy-5beta-cholestanoyl-CoA oxidoreductase (NAD), encoded by EC950943_RS02285 or EC950943_RS09925.
- 11-deoxycorticosterone <-> 20-Hydroxy-3-oxopregn-4-en-21-al in the cytosol. 11-Deoxycorticosterone ketol-isomerase, encoded by EC950943_RS07540 or WP_001033899.1.

Biosynthesis of siderophore group nonribosomal peptides
- H2O + Isochorismate -> 2,3-Dihydro-2,3-dihydroxybenzoate + Pyruvate in the cytosol. isochorismatase (EC 3.3.2.1), encoded by EC950943_RS21135 or WP_000891621.1.
- 2,3-Dihydro-2,3-dihydroxybenzoate + NAD+ <-> 2,3-Dihydroxybenzoate + H+ + NADH in the cytosol. 2,3-dihydro-2,3-dihydroxybenzoate dehydrogenase (EC 1.3.1.28), encoded by EC950943_RS21130.

Polyketide sugar unit biosynthesis
- CDP-4-dehydro-3-6-dideoxy-D-glucose + H2O + NAD+ <-> CDP-4-dehydro-6-deoxy-D-glucose + H+ + NADH in the cytosol. CDP-4-dehydro-3,6-dideoxy-D-glucose:NAD+ 3-oxydoreductase, encoded by WP_000667043.1 or WP_000643341.1.
- CDP-4-dehydro-3-6-dideoxy-D-glucose + H2O + NADP+ <-> CDP-4-dehydro-6-deoxy-D-glucose + H+ + NADPH in the cytosol. CDP-4-dehydro-3,6-dideoxy-D-glucose:NADP+ 3-oxydoreductase, encoded by WP_000667043.1 or WP_000643341.1.

Nicotine degradation
- 2,3-Dimethylmalate <-> Propionate + Pyruvate in the cytosol. 2,3-Dimethylmalate pyruvate-lyase, encoded by WP_000640002.1.

Diterpenoid biosynthesis
- 2-Oxoglutarate + Gibberellin A9 + O2 <-> CO2 + Gibberellin A4 + Succinate in the cytosol. (Gibberellin-9),2-oxoglutarate:oxygen oxidoreductase (3beta-hydroxylating), encoded by WP_000004024.1.
- 2-Oxoglutarate + Gibberellin 20 + O2 -> CO2 + Gibberellin 1 + Succinate in the cytosol. (Gibberellin-20),2-oxoglutarate:oxygen oxidoreductase (3beta-hydroxylating), encoded by WP_000004024.1.

Heparan sulfate degradation
- H2O + Lactulose -> D-Fructose + D-Galactose in the cytosol. B-galactosidase (Lactulose), encoded by 1005408.3.4021_12.peg or 1005408.3.535_12.peg.

tRNA Charging
- L-Glutamyl-tRNA(Glu) + H+ + NADPH -> L-Glutamate 1-semialdehyde + NADP+ + tRNA (Glu) in the cytosol. glutamyl-tRNA reductase (EC 1.2.1.70), encoded by WP_001299679.1 or EC950943_RS16490.
- ATP + L-glutamate + tRNA (Glu) -> AMP + L-Glutamyl-tRNA(Glu) + Diphosphate in the cytosol. Glutamyl-tRNA synthetase (EC 6.1.1.17), encoded by EC950943_RS09475.

Glycosphingolipid metabolism
- gibberellin A1(1-) + H2O -> GA2 + D-Galactose in the cytosol. Beta-Galactosidase (EC 3.2.1.23), encoded by WP_000177948.1 or EC950943_RS22315.

Arachidonic acid metabolism
- 5(S)-HPETE(1-) + 2 Reduced glutathione -> 5(S)-HETE + Oxidized glutathione + H2O in the cytosol. Glutathione Peroxidase (EC 1.11.1.9), encoded by WP_001154193.1 or EC950943_RS13495.

Bile acid synthesis
- 3a,7a-Dihydroxy-5b-24-oxocholestanoyl-CoA + CoA -> chenodeoxycholoyl coenzyme a + Propanoyl-CoA in the cytosol. Propanoyl Coenzyme A C-Acyltransferase cytosolic, encoded by EC950943_RS22325 or WP_001301800.1.
- NAD+ + 5beta-cholestane-3alpha,7alpha,26-triol <-> H+ + NADH + 3alpha,7alpha-dihydroxy-5beta-cholestan-26-al in the cytosol. Alcohol Dehydrogenase Bile Acid Biosynthesis, encoded by EC950943_RS16355 or EC950943_RS03705 or EC950943_RS00405 or EC950943_RS14855 or EC950943_RS22400.

Histone phosphorylation
- Protein serine <-> [Protein]-D-serine in the cytosol. [Protein]-L-serine epimerase, encoded by WP_000201819.1 or EC950943_RS01665.
- ATP + Protein histidine -> ADP + H+ + Protein N-pros-phosphohistidine in the cytosol. ATP:protein-L-histidine N(pi)-phosphotransferase, encoded by EC950943_RS10135 or WP_000095707.1 or EC950943_RS06015.

Limonene and pinene degradation
- cis-2-Methyl-5-isopropylhexa-2,5-dienal + H2O + NAD+ <-> cis-2-Methyl-5-isopropylhexa-2,5-dienoic acid + 2 H+ + NADH in the cytosol. cis-2-Methyl-5-isopropylhexa-2,5-dienal dehydrogenase, encoded by EC950943_RS04645 or WP_000799956.1.
- H2O + NAD+ + trans-2-Methyl-5-isopropylhexa-2,5-dienal <-> 2 H+ + NADH + trans-2-Methyl-5-isopropylhexa-2,5-dienoic acid in the cytosol. trans-2-Methyl-5-isopropylhexa-2,5-dienal dehydrogenase, encoded by WP_000799956.1 or EC950943_RS04645.

D-Arginine and D-ornithine metabolism
- Ornithine <-> D-ornithinium(1+) in the cytosol. Ornithine racemase, encoded by EC950943_RS09925 or EC950943_RS02285.

Cyanoamino acid metabolism
- (Z)-Phenylacetaldehyde oxime <-> Benzyl cyanide + H2O in the cytosol. (Z)-phenylacetaldehyde-oxime hydro-lyase, encoded by EC950943_RS16610 or EC950943_RS01235.

CoA catabolism
- H2O + pantetheine -> cysteaminium + (R)-Pantothenate in the cytosol. (R)-Pantetheine Amidohydrolase (EC 3.5.1.92), encoded by WP_000368529.1 or EC950943_RS13340.
- N-[(R)-pantothenoyl]-L-cysteinate + ATP <-> N-((R)-4-Phosphopantothenoyl)-L-cysteine + ADP + H+ in the cytosol. ATP:Pantothenate 4-Phosphotransferase (EC 2.7.1.33), encoded by EC950943_RS01650.

Lipoate metabolism
- ATP + Lipoate <-> lipoyl-AMP(1-) + Diphosphate in the cytosol. RE1944 (EC 2.3.1.65), encoded by EC950943_RS31475.

Isoquinoline alkaloid biosynthesis
- 1,2-Dehydroreticulinium + NADPH <-> NADP+ + (R)-Reticuline in the cytosol. (R)-reticuline:NADP+ oxidoreductase, encoded by EC950943_RS04125 or WP_001143832.1.
- S-Adenosyl-L-methionine + Phospholipid olefinic fatty acid <-> S-Adenosyl-L-homocysteine + H+ + Phospholipid methylene fatty acid in the cytosol. S-Adenosyl-L-methionine:unsaturated-phospholipid methyltransferase, encoded by EC950943_RS02340.

Carbon fixation in photosynthetic organisms
- H2O + Sedoheptulose 1,7-bisphosphate -> phosphate + Sedoheptulose 7-phosphate in the cytosol. Sedoheptulose 1,7-bisphosphate 1-phosphohydrolase, encoded by EC950943_RS11740.

Selenoamino acid metabolism
- H2O + Se-Adenosylselenohomocysteine -> Adenosine + Selenohomocysteine in the cytosol. Se-Adenosylselenohomocysteine Hydrolase (EC 3.3.1.1), encoded by WP_000891621.1.
- ATP + H2O + Selenide -> AMP + phosphate + Selenophosphate in the cytosol. Selenophosphate Synthase (EC 2.7.9.3), encoded by EC950943_RS13240 or (WP_000371930.1 or WP_001302096.1).